One subsystem of 55148.0 (lanl/friendlyNets), a genome-scale metabolic model of Deinococcus proteolyticus: 10 reactions and 8 genes.
The model file names no subsystems; reactions are grouped by the subsystem or pathway that their identifiers have in BiGG, VMH, KEGG or MetaCyc, so a group may be only a fragment of its pathway.

1. NAD+ phosphohydrolase, EC 3.6.1.22, 3.6.1.9
   H2O + NAD -> AMP + 2 H+ + Nicotinamide ribonucleotide  (cytosol)
   Genes: ADY27306.1

2. Nicotinamide ribonucleotide phosphohydrolase, EC 3.1.3.5
   Nicotinamide ribonucleotide + H2O -> N-Ribosylnicotinamide + Phosphate  (cytosol)
   Genes: ADY27241.1 or ADY25676.1

3. N-Ribosylnicotinamide:orthophosphate ribosyltransferase, EC 2.4.2.1
   Phosphate + N-Ribosylnicotinamide <-> H+ + Nicotinamide + Ribose 1-phosphate  (cytosol)
   Genes: ADY26341.1

4. Nicotinamide amidohydrolase, EC 3.5.1.19, 3.5.1.4
   Nicotinamide + H2O -> Niacin + NH3  (cytosol)
   Genes: ADY27175.1

5. nicotinic acid mononucleotide pyrophosphorylase, EC 2.4.2.11, 6.3.4.21
   H2O + ATP + PRPP + Niacin -> ADP + Phosphate + PPi + H+ + Nicotinate ribonucleotide  (cytosol)
   Genes: ADY25924.1

6. Nicotinate D-ribonucleotide phosphohydrolase, EC 3.1.3.5
   Nicotinate ribonucleotide + H2O -> Nicotinate D-ribonucleoside + Phosphate  (cytosol)
   Genes: ADY25676.1 or ADY27241.1 or ADY25216.1

7. Nicotinate D-ribonucleoside:orthophosphate ribosyltransferase, EC 2.4.2.1
   Phosphate + Nicotinate D-ribonucleoside <-> H+ + Niacin + Ribose 1-phosphate  (cytosol)
   Genes: ADY26341.1

8. Nicotinate D-ribonucleotide:diphosphate phosphoribosyltransferase, EC 2.4.2.11
   PPi + Nicotinate ribonucleotide <-> PRPP + Niacin  (cytosol)
   Genes: ADY25924.1

9. ATP:nicotinamide-nucleotide adenylyltransferase, EC 2.7.7.1, 2.7.7.18
   ATP + Nicotinamide ribonucleotide -> NAD + PPi  (cytosol)

10. deamido-NAD+:ammonia ligase (AMP-forming), EC 6.3.1.5, 6.3.5.1
   Deamido-NAD + ATP + NH3 -> NAD + PPi + AMP + 2 H+  (cytosol)
   Genes: ADY26979.1

Subsystem: Nicotinate and nicotinamide metabolism